KBase model GCF_001443605.1: Lysine degradation
Organism: Salinivirga cyanobacteriivorans
4 reactions and 6 genes.
The model file names no subsystems; reactions are grouped by the subsystem or pathway that their identifiers have in BiGG, VMH, KEGG or MetaCyc, so a group may be only a fragment of its pathway.

reaction | equation | compartment | EC | gene rule | PMID
6-Amino-2-oxohexanoate cyclation | 2-Oxo-6-aminocaproate → H2O + H+ + delta1-Piperideine-2-carboxylate | cytosol | - | - | -
L-Lysine 2,3-aminomutase | L-Lysine ⇌ L-beta-Lysine | cytosol | 5.4.3.2 | L21SP5_RS13085 | -
Butanoyl-CoA:(acceptor) 2,3-oxidoreductase | NADH + H+ + Crotonyl-CoA → NAD + Butyryl-CoA | cytosol | 1.3.1.44, 1.3.8.1 | L21SP5_RS04265 and L21SP5_RS14185 and L21SP5_RS05335 and L21SP5_RS12845 | -
N6-(L-1,3-Dicarboxypropyl)-L-lysine:NAD+ oxidoreductase | H2O + NAD + Saccharopine ⇌ NADH + L-Glutamate + H+ + 2-Aminoadipate 6-semialdehyde | cytosol | 1.5.1.9 | L21SP5_RS06505 | -

Genes: L21SP5_RS13085, L21SP5_RS04265, L21SP5_RS14185, L21SP5_RS05335, L21SP5_RS12845, L21SP5_RS06505